One subsystem of Lactobacillus casei A2-362 (Tjmoutinho/Lactobacillus), a genome-scale metabolic model of Lacticaseibacillus casei: 10 reactions and 12 genes.
The model file names no subsystems; reactions are grouped by the subsystem or pathway that their identifiers have in BiGG, VMH, KEGG or MetaCyc, so a group may be only a fragment of its pathway.

1. Methylthioadenosine methylthioribohydrolase, EC 3.2.2.16, 3.2.2.9
   H2O + 5-Methylthioadenosine ⇌ Adenine + 5-Methylthio-D-ribose  (cytosol)
   Genes: 1051653_._4_._peg_._1875 and 1051653_._4_._peg_._1875

2. S-Adenosyl-L-homocysteine homocysteinylribohydrolase, EC 3.2.2.9
   H2O + S-Adenosyl-homocysteine ⇌ Adenine + S-Ribosylhomocysteine  (cytosol)
   Genes: 1051653_._4_._peg_._1875 and 1051653_._4_._peg_._1875

3. 3-Mercaptolactate:NAD+ oxidoreductase, EC 1.1.1.27
   NAD + 3-Mercaptolactate ⇌ NADH + H+ + Mercaptopyruvate  (cytosol)
   Genes: 1051653_._4_._peg_._1897 or 1051653_._4_._peg_._1972 or 1051653_._4_._peg_._34 or 1051653_._4_._peg_._947

4. S-Adenosyl-L-homocysteine hydrolase, EC 3.3.1.1
   H2O + S-Adenosyl-homocysteine ⇌ Homocysteine + Adenosine  (cytosol)
   Genes: 1051653_._4_._peg_._1385

5. 5-Methyltetrahydropteroyltri-L-glutamate:L-homocysteine S-methyltransferase, EC 2.1.1.14
   Homocysteine + 5-Methyltetrahydropteroyltri-L-glutamate ⇌ L-Methionine + Tetrahydropteroyltri-L-glutamate  (cytosol)
   Genes: 1051653_._4_._peg_._24

6. ATP:L-methionine S-adenosyltransferase, EC 2.5.1.6
   H2O + ATP + L-Methionine → Phosphate + PPi + S-Adenosyl-L-methionine + H+  (cytosol)
   Genes: 1051653_._4_._peg_._1489

7. 5-Methyltetrahydrofolate:L-homocysteine S-methyltransferase, EC 2.1.1.13
   Homocysteine + 5-Methyltetrahydrofolate → L-Methionine + Tetrahydrofolate  (cytosol)

8. Succinyl-CoA:L-homoserine O-succinyltransferase, EC 2.3.1.46
   Succinyl-CoA + L-Homoserine → CoA + O-Succinyl-L-homoserine  (cytosol)
   Genes: 1051653_._4_._peg_._2890

9. O3-acetyl-L-serine:hydrogen-sulfide 2-amino-2-carboxyethyltransferase, EC 2.5.1.47, 2.5.1.65
   H2S + O-Acetyl-L-serine → Acetate + L-Cysteine  (cytosol)
   Genes: 1051653_._4_._peg_._2891

10. L-Cysteine hydrogen-sulfide-lyase (deaminating; pyruvate-forming), EC 4.1.99.1, 4.4.1.1, 4.4.1.28
   H2O + L-Cysteine → NH3 + Pyruvate + H+ + H2S  (cytosol)
   Genes: 1051653_._4_._peg_._2 or 1051653_._4_._peg_._3416

Genes: 1051653_._4_._peg_._1875, 1051653_._4_._peg_._2891, 1051653_._4_._peg_._24, 1051653_._4_._peg_._2, 1051653_._4_._peg_._3416, 1051653_._4_._peg_._1489, 1051653_._4_._peg_._1897, 1051653_._4_._peg_._1972, 1051653_._4_._peg_._34, 1051653_._4_._peg_._947, 1051653_._4_._peg_._1385, 1051653_._4_._peg_._2890

Subsystem: Cysteine and methionine metabolism